One subsystem of AGORA2 Pseudomonas aeruginosa MSH 10, a genome-scale metabolic model of Pseudomonas aeruginosa MSH 10, version 2.01: 9 reactions and 16 genes.
Reactions are grouped by the subsystem they have in other AGORA2 strains.

- D-2,3-Diketo 4-deoxy-epi-inositol + Water => 5-Deoxy glucuronic acid + proton in the cytoplasm. D-2,3-Dikety 4-deoxy-epi-inisitol dehydratase (EC 3.7.1.22), encoded by L346_RS13635.
- Water + 1-phosphatidyl-1D-myo-inositol 3,4-bisphosphate(5-) => 1-phosphatidyl-1D-myo-inositol 3-phosphate(3-) + hydrogenphosphate in the cytoplasm. 1-Phosphatidyl-1D-Myo-Inositol-3, 4-Bisphosphate 4-Phosphohydrolase (EC 3.1.3.66), encoded by L346_RS30895.
- ATP + 1D-myo-inositol 1,4,5-trisphosphate(6-) => ADP + proton + 1D-myo-inositol 1,3,4,5-tetrakisphosphate(8-) in the cytoplasm. Inositol-1, 4, 5-Trisphosphate 3-Kinase, encoded by L346_RS13235 or WP_016263275.1.
- Water + 1D-myo-inositol 1-phosphate(2-) => myo-inositol + hydrogenphosphate in the cytoplasm. Myo-Inositol 1-Phosphatase (EC 3.1.3.25), encoded by L346_RS09085.
- Water + 1D-myo-Inositol 3,4-bisphosphate => 1D-myo-inositol 3-phosphate(2-) + hydrogenphosphate in the cytoplasm. Inositol-3, 4-Bisphosphate 4-Phosphatase (EC 3.1.3.66), encoded by L346_RS30895.
- Water + 1D-myo-inositol 3-phosphate(2-) => myo-inositol + hydrogenphosphate in the cytoplasm. Myo-Inositol 3-Phosphatase (EC 3.1.3.25), encoded by L346_RS09085.
- Water + 1D-myo-inositol 4-phosphate(2-) => myo-inositol + hydrogenphosphate in the cytoplasm. Myo-Inositol 4-Phosphatase (EC 3.1.3.25), encoded by L346_RS09085.
- Water + myo-inositol hexakisphosphate(12-) <=> myo-inositol 1,3,4,5,6-pentakisphosphate(10-) + hydrogenphosphate in the cytoplasm. myo-Inositol-hexakisphosphate 6-phosphohydrolase, encoded by L346_RS27230 or WP_003120316.1 or L346_RS23565 or WP_003095681.1 or L346_RS23285 or L346_RS32000 or L346_RS29000 or L346_RS30300 or L346_RS11855 or L346_RS20265.
- ATP + 1-phosphatidyl-1D-myo-inositol 4-phosphate(3-) <=> ADP + proton + phosphatidylinositol 4,5-bisphosphate in the cytoplasm. ATP:1-phosphatidyl-1D-myo-inositol-4-phosphate 5-phosphotransferase, encoded by WP_003095833.1.

Subsystem: Inositol phosphate metabolism